# Pantothenate and CoA biosynthesis - Hydrogenobaculum sp. SN
KEGG pathway hys00770
Organism: Hydrogenobaculum sp. SN (Prokaryotes > Bacteria > Aquificota > Hydrogenobaculum)
Genes are placed on KEGG's reference pathway by orthology. The organism may not use every step.
Class: Metabolism > Metabolism of cofactors and vitamins

Coenzyme A biosynthesis, pantothenate => CoA (module M00120, complete in this genome):
1. Pantothenate => D-4'-Phosphopantothenate. ATP + Pantothenate <=> ADP + D-4'-Phosphopantothenate (R03018, EC 2.7.1.33). Catalysed by type III pantothenate kinase: HydSN_0202.
2. D-4'-Phosphopantothenate => (R)-4'-Phosphopantothenoyl-L-cysteine. CTP + D-4'-Phosphopantothenate + L-Cysteine <=> CMP + Diphosphate + (R)-4'-Phosphopantothenoyl-L-cysteine (R04231, EC 6.3.2.5). Catalysed by phosphopantothenoylcysteine decarboxylase / phosphopantothenate---cysteine ligase: HydSN_1537.
3. (R)-4'-Phosphopantothenoyl-L-cysteine => Pantetheine 4'-phosphate. (R)-4'-Phosphopantothenoyl-L-cysteine <=> Pantetheine 4'-phosphate + CO2 (R03269, EC 4.1.1.36). Catalysed by phosphopantothenoylcysteine decarboxylase / phosphopantothenate---cysteine ligase: HydSN_1537.
4. Pantetheine 4'-phosphate <=> Dephospho-CoA. ATP + Pantetheine 4'-phosphate <=> Diphosphate + Dephospho-CoA (R03035, EC 2.7.7.3). Catalysed by pantetheine-phosphate adenylyltransferase: HydSN_0316.
5. Dephospho-CoA => CoA. ATP + Dephospho-CoA <=> ADP + CoA (R00130, EC 2.7.1.24). Catalysed by dephospho-CoA kinase: HydSN_0693.

Pantothenate biosynthesis, valine/L-aspartate => pantothenate (module M00119, partly present):
1. L-Valine <=> 3-Methyl-2-oxobutanoic acid. L-Valine + 2-Oxoglutarate <=> 3-Methyl-2-oxobutanoic acid + L-Glutamate (R01214, EC 2.6.1.42). Catalysed by branched-chain amino acid aminotransferase: HydSN_1385.
2. 3-Methyl-2-oxobutanoic acid => 2-Dehydropantoate. 5,10-Methylenetetrahydrofolate + 3-Methyl-2-oxobutanoic acid + H2O <=> Tetrahydrofolate + 2-Dehydropantoate (R01226, EC 2.1.2.11). Catalysed by 3-methyl-2-oxobutanoate hydroxymethyltransferase: HydSN_0026.
3. 2-Dehydropantoate <=> (R)-Pantoate. Reaction R02472. No gene is listed for this step.
4. New starting compound: L-Aspartate => beta-Alanine. L-Aspartate <=> beta-Alanine + CO2 (R00489, EC 4.1.1.11). Catalysed by aspartate 1-decarboxylase: HydSN_0787.
5. (R)-Pantoate + beta-Alanine => Pantothenate. ATP + (R)-Pantoate + beta-Alanine <=> AMP + Diphosphate + Pantothenate (R02473, EC 6.3.2.1). Catalysed by pantoate--beta-alanine ligase: HydSN_0843.

Further reactions:
- CoA + Apo-[acyl-carrier protein] => Acyl-carrier protein + Adenosine 3',5'-bisphosphate. CoA + Apo-[acyl-carrier protein] <=> Adenosine 3',5'-bisphosphate + Acyl-carrier protein (R01625, EC 2.7.8.7). Catalysed by holo-[acyl-carrier protein] synthase: HydSN_0520.
- Pyruvate => (S)-2-Acetolactate. (S)-2-Acetolactate + CO2 <=> 2 Pyruvate (R00226, EC 2.2.1.6). Catalysed by acetolactate synthase I/II/III large subunit: HydSN_1231; acetolactate synthase I/III small subunit: HydSN_1230.
- (S)-2-Acetolactate => (R)-2,3-Dihydroxy-3-methylbutanoate. (R)-2,3-Dihydroxy-3-methylbutanoate + NADP+ <=> (S)-2-Acetolactate + NADPH + H+ (R04439, EC 1.1.1.86). Catalysed by ketol-acid reductoisomerase: HydSN_0069.
- (R)-2,3-Dihydroxy-3-methylbutanoate => 3-Methyl-2-oxobutanoic acid. (R)-2,3-Dihydroxy-3-methylbutanoate <=> 3-Methyl-2-oxobutanoic acid + H2O (R04441, EC 4.2.1.9). Catalysed by dihydroxy-acid dehydratase: HydSN_0225.
- Pantetheine => Pantetheine 4'-phosphate. ATP + Pantetheine <=> ADP + Pantetheine 4'-phosphate (R02971, EC 2.7.1.33). Catalysed by type III pantothenate kinase: HydSN_0202.
- N-((R)-Pantothenoyl)-L-cysteine => (R)-4'-Phosphopantothenoyl-L-cysteine. ATP + N-((R)-Pantothenoyl)-L-cysteine <=> ADP + (R)-4'-Phosphopantothenoyl-L-cysteine (R04391, EC 2.7.1.33). Catalysed by type III pantothenate kinase: HydSN_0202.

Modules complete in this genome:
- Valine/isoleucine biosynthesis, pyruvate => valine / 2-oxobutanoate => isoleucine (M00019)
- Coenzyme A biosynthesis, pantothenate => CoA (M00120)
